One subsystem of MEint14260 (celawson87/reverseEcology), a genome-scale metabolic model of an organism or community that the file does not name: 3 reactions and 18 genes.
The model file names no subsystems; reactions are grouped by the subsystem or pathway that their identifiers have in BiGG, VMH, KEGG or MetaCyc, so a group may be only a fragment of its pathway.

- NAD + (S)-3-Hydroxybutyryl-CoA ⇌ NADH + H+ + Acetoacetyl-CoA in the cytosol. (S)-3-Hydroxybutanoyl-CoA:NAD+ oxidoreductase (EC 1.1.1.211, 1.1.1.35), encoded by unknown gene and (MEint14260_CDS_1619 or MEint14260_CDS_1946).
- 2 Acetyl-CoA ⇌ CoA + Acetoacetyl-CoA in the cytosol. Acetyl-CoA:acetyl-CoA C-acetyltransferase (EC 2.3.1.9), encoded by (MEint14260_CDS_2445 or MEint14260_CDS_2397 or MEint14260_CDS_2147 or MEint14260_CDS_2973 or MEint14260_CDS_1956 or MEint14260_CDS_3009) or (MEint14260_CDS_2445 or MEint14260_CDS_2397 or MEint14260_CDS_2147 or MEint14260_CDS_2973 or MEint14260_CDS_3009).
- (S)-3-Hydroxybutyryl-CoA ⇌ H2O + Crotonyl-CoA in the cytosol. (S)-3-Hydroxybutanoyl-CoA hydro-lyase (EC 4.2.1.-, 4.2.1.17, 4.2.1.55), encoded by MEint14260_CDS_2422 or MEint14260_CDS_1630 or MEint14260_CDS_2962 or MEint14260_CDS_2288 or MEint14260_CDS_2707 or MEint14260_CDS_2722 or MEint14260_CDS_1744 or MEint14260_CDS_2148 or MEint14260_CDS_2698 or MEint14260_CDS_2408.

Subsystem: Fatty Acid Degradation